Glycine, serine and threonine metabolism in an organism or community that the file does not name
Subsystem of Pseudomonas_SEED_model (YongNie-PKU/GSMM-models), a genome-scale metabolic model of an organism or community that the file does not name. It holds 32 reactions and 62 genes.
The model file names no subsystems; reactions are grouped by the subsystem or pathway that their identifiers have in BiGG, VMH, KEGG or MetaCyc, so a group may be only a fragment of its pathway.

1. ATP:L-aspartate 4-phosphotransferase, EC 2.7.2.4
   ATP + L-Aspartate ⇌ ADP + 4-Phospho-L-aspartate  (cytosol_0)
   Genes: QKJ34747.1

2. L-Aspartate-4-semialdehyde:NADP+ oxidoreductase (phosphorylating), EC 1.2.1.11
   NADPH + H+ + 4-Phospho-L-aspartate → NADP + Phosphate + L-Aspartate4-semialdehyde  (cytosol_0)
   Genes: QKJ35184.1 or QKJ37330.1 or QKJ35184.1 or QKJ37330.1

3. L-Homoserine:NAD+ oxidoreductase, EC 1.1.1.3
   NAD + L-Homoserine ⇌ NADH + H+ + L-Aspartate4-semialdehyde  (cytosol_0)
   Genes: QKJ37590.1 or QKJ34226.1 or QKJ34226.1 or QKJ37590.1

4. L-Homoserine:NADP+ oxidoreductase, EC 1.1.1.3
   NADP + L-Homoserine ⇌ NADPH + H+ + L-Aspartate4-semialdehyde  (cytosol_0)
   Genes: QKJ34226.1 or QKJ37590.1 or QKJ37590.1 or QKJ34226.1

5. ATP:(R)-glycerate 3-phosphotransferase, EC 2.7.1.31
   ATP + Glycerate ⇌ ADP + H+ + 3-Phosphoglycerate  (cytosol_0)
   Genes: QKJ34905.1 or QKJ36478.1 or QKJ33611.1

6. 3-Phospho-D-glycerate:NAD+ 2-oxidoreductase, EC 1.1.1.95
   NAD + 3-Phosphoglycerate ⇌ NADH + H+ + 3-Phosphonooxypyruvate  (cytosol_0)
   Genes: QKJ35792.1 or QKJ36541.1 or QKJ37124.1 or QKJ35639.1 or QKJ36196.1 or QKJ33732.1

7. 3-Phosphoserine:2-oxoglutarate aminotransferase, EC 2.6.1.52
   2-Oxoglutarate + phosphoserine ⇌ L-Glutamate + 3-Phosphonooxypyruvate  (cytosol_0)
   Genes: QKJ36949.1

8. D-Glycerate:NADP+ 2-oxidoreductase, EC 1.1.1.79, 1.1.1.81
   NADP + Glycerate ⇌ NADPH + H+ + Hydroxypyruvate  (cytosol_0)
   Genes: QKJ34402.1 or QKJ34402.1

9. D Glycerate NAD plus 2 oxidoreductase, EC 1.1.1.26, 1.1.1.29, 1.1.1.81
   NAD + Glycerate ⇌ NADH + H+ + Hydroxypyruvate  (cytosol_0)
   Genes: QKJ34402.1 or QKJ34402.1 or QKJ37705.1 or QKJ34402.1

10. ATP:L-homoserine O-phosphotransferase, EC 2.7.1.39
   ATP + L-Homoserine ⇌ ADP + H+ + O-Phospho-L-homoserine  (cytosol_0)
   Genes: QKJ33484.1 or QKJ35084.1

11. O phospho L homoserine phosphate lyase adding waterL threonine forming, EC 4.2.3.1, 4.2.99.2
   H2O + O-Phospho-L-homoserine → Phosphate + L-Threonine  (cytosol_0)
   Genes: QKJ37589.1

12. L threonine ammonia lyase 2 oxobutanoate forming, EC 4.3.1.19
   L-Threonine → NH3 + 2-Oxobutyrate  (cytosol_0)
   Genes: QKJ35969.1 or QKJ33726.1

13. L threonine acetaldehyde lyase glycine forming, EC 4.1.2.5
   L-Threonine ⇌ Glycine + Acetaldehyde  (cytosol_0)
   Genes: QKJ33950.1 or QKJ34745.1

14. 5,10-Methylenetetrahydrofolate:glycine hydroxymethyltransferase, EC 2.1.2.1
   H2O + Glycine + 5-10-Methylenetetrahydrofolate ⇌ L-Serine + Tetrahydrofolate  (cytosol_0)
   Genes: QKJ33952.1 or QKJ37857.1

15. L-serine ammonia-lyase, EC 4.2.1.13, 4.3.1.17, 4.3.1.19
   L-Serine → NH3 + Pyruvate  (cytosol_0)
   Genes: (QKJ33925.1 or QKJ34641.1) and (QKJ33925.1 or QKJ34641.1)

16. L serine hydro lyase adding 1 C indol 3 ylglycerol 3 phosphate L tryptophan and glyceraldehyde 3 phosphate forming, EC 4.2.1.20
   L-Serine + Indoleglycerol phosphate → H2O + L-Tryptophan + Glyceraldehyde3-phosphate  (cytosol_0)
   Genes: (QKJ33403.1 and QKJ33404.1) or QKJ38318.1 or QKJ35339.1

17. serine racemase, EC 5.1.1.10, 5.1.1.18
   L-Serine ⇌ D-Serine  (cytosol_0)
   Genes: ENSB:yBPEF99P5JLSQNC

18. D-serine ammonia-lyase, EC 4.3.1.18
   D-Serine → NH3 + Pyruvate  (cytosol_0)
   Genes: ENSB:A7pptaawhZC221V

19. S aminomethyldihydrolipoylprotein 6S tetrahydrofolate aminomethyltransferase ammonia forming, EC 2.1.2.10
   Tetrahydrofolate + S-Aminomethyldihydrolipoylprotein → NH3 + 5-10-Methylenetetrahydrofolate + Dihydrolipolprotein  (cytosol_0)
   Genes: ((QKJ38289.1 or QKJ34640.1) and (QKJ34643.1 or QKJ38288.1)) or QKJ34798.1

20. dihydrolipoylprotein:NAD+ oxidoreductase, EC 1.8.1.4
   NAD + Dihydrolipolprotein ⇌ NADH + H+ + Lipoylprotein  (cytosol_0)
   Genes: QKJ33595.1 or ((QKJ34643.1 or QKJ38288.1) and QKJ34642.1) or (QKJ36666.1 and QKJ36665.1 and (QKJ38288.1 or QKJ34643.1))

21. glycine lipoylprotein oxidoreductase decarboxylating and acceptor aminomethylating, EC 1.4.4.2
   Glycine + H+ + Lipoylprotein → CO2 + S-Aminomethyldihydrolipoylprotein  (cytosol_0)
   Genes: QKJ34642.1 or QKJ36665.1 or QKJ36666.1

22. glycine oxygen oxidoreductase deaminating, EC 1.4.3.19, 1.4.3.2, 1.4.3.3
   H2O + O2 + Glycine → NH3 + H2O2 + Glyoxalate  (cytosol_0)
   Genes: QKJ37825.1 or QKJ35058.1

23. L-Arginine:glycine amidinotransferase, EC 2.1.4.1
   Glycine + L-Arginine ⇌ Ornithine + Glycocyamine  (cytosol_0)
   Genes: QKJ36725.1

24. O phospho L serine phosphohydrolase, EC 3.1.3.3
   H2O + phosphoserine → Phosphate + L-Serine  (cytosol_0)
   Genes: QKJ38252.1 or QKJ38081.1 or QKJ34858.1 or QKJ35084.1 or QKJ33724.1

25. rxn12191, EC 1.1.1.-, 1.1.1.1
   NADP + Choline ⇌ NADPH + H+ + Betaine aldehyde  (cytosol_0)
   Genes: QKJ35751.1 or QKJ37292.1 or QKJ35032.1 or QKJ36313.1 or QKJ34031.1

26. p-cumic alcohol:NAD+ oxidoreductase, EC 1.2.1.8
   H2O + NAD + Betaine aldehyde → NADH + 2 H+ + BET  (cytosol_0)
   Genes: QKJ33920.1

27. p-Cumic alcohol:NADP+ oxidoreductase, EC 1.2.1.8
   H2O + NADP + Betaine aldehyde → NADPH + 2 H+ + BET  (cytosol_0)
   Genes: QKJ33920.1

28. choline dehydrogenase, EC 1.1.1.1
   NAD + Choline ⇌ NADH + H+ + Betaine aldehyde  (cytosol_0)
   Genes: QKJ33919.1 or QKJ35751.1 or QKJ35032.1 or QKJ37292.1 or QKJ36313.1 or QKJ34031.1

29. Creatine amidinohydrolase, EC 3.5.3.3
   H2O + Creatine ⇌ Urea + Sarcosine  (cytosol_0)
   Genes: QKJ37074.1

30. Sarcosine:oxygen oxidoreductase (demethylating), EC 1.5.3.1
   H2O + O2 + Sarcosine → H2O2 + Glycine + Formaldehyde  (cytosol_0)
   Genes: QKJ33953.1 and QKJ33955.1

31. Aminoacetone:oxygen oxidoreductase(deaminating)(flavin-containing), EC 1.4.3.21, 1.4.3.4
   Aminoacetone + H2O + O2 → NH3 + H2O2 + 2-Oxopropanal  (cytosol_0)
   Genes: ENSB:UwK81Lkc1022qHr

32. L cystathionine cysteine lyase deaminating 2 oxobutanoate forming, EC 4.4.1.1
   H2O + Cystathionine → NH3 + L-Cysteine + 2-Oxobutyrate  (cytosol_0)
   Genes: ENSB:GvYid3DNjCbc1Nm

Genes: QKJ33920.1, QKJ33925.1, QKJ34641.1, QKJ33595.1, QKJ34643.1, QKJ38288.1, QKJ34642.1, QKJ36666.1, QKJ36665.1, QKJ34747.1, QKJ34905.1, QKJ36478.1, QKJ33611.1, QKJ33952.1, QKJ37857.1, QKJ37825.1, QKJ35058.1, QKJ33953.1, QKJ33955.1, QKJ37590.1, QKJ34226.1, QKJ35184.1, QKJ37330.1, QKJ35969.1, QKJ33726.1, QKJ34402.1, QKJ33484.1, QKJ35084.1, QKJ36725.1, QKJ38252.1, QKJ38081.1, QKJ34858.1, QKJ33724.1, QKJ35751.1, QKJ37292.1, QKJ35032.1, QKJ36313.1, QKJ34031.1, QKJ37589.1, QKJ35792.1, QKJ36541.1, QKJ37124.1, QKJ35639.1, QKJ36196.1, QKJ33732.1, QKJ38289.1, QKJ34640.1, QKJ34798.1, QKJ33950.1, QKJ34745.1, QKJ37074.1, QKJ37705.1, QKJ33919.1, QKJ33403.1, QKJ33404.1, QKJ38318.1, QKJ35339.1, QKJ36949.1, ENSB:UwK81Lkc1022qHr, ENSB:GvYid3DNjCbc1Nm, ENSB:A7pptaawhZC221V, ENSB:yBPEF99P5JLSQNC